A KEGG organism pathway
Organism: Natrinema longum (Prokaryotes > Archaea > Methanobacteriota > Natrinema) (part 2 of 2)
Derived from the reference map by orthology, which does not show that the pathway is active here.

Further reactions
D-Glucose 1-phosphate <=> dTDP-glucose. dTTP + D-Glucose 1-phosphate <=> Diphosphate + dTDP-glucose (R02328, EC 2.7.7.24). Catalysed by glucose-1-phosphate thymidylyltransferase: J0X27_01985, J0X27_10665, J0X27_11680; UDP-N-acetylglucosamine diphosphorylase / glucose-1-phosphate thymidylyltransferase / UDP-N-acetylgalactosamine diphosphorylase / glucosamine-1-phosphate N-acetyltransferase / galactosamine-1-phosphate N-acetyltransferase: J0X27_15140.
L-Arogenate <=> L-Phenylalanine. L-Arogenate <=> L-Phenylalanine + H2O + CO2 (R00691, EC 4.2.1.51). Catalysed by prephenate dehydratase: pheA.
trans,trans-Farnesyl diphosphate <=> di-trans,poly-cis-Undecaprenyl diphosphate. trans,trans-Farnesyl diphosphate + 8 Isopentenyl diphosphate <=> di-trans,poly-cis-Undecaprenyl diphosphate + 8 Diphosphate (R06447, EC 2.5.1.31). Catalysed by undecaprenyl diphosphate synthase: J0X27_13260.
Acetyl-CoA <=> Malonyl-CoA. ATP + Acetyl-CoA + HCO3- <=> ADP + Orthophosphate + Malonyl-CoA (R00742, EC 6.4.1.2). Catalysed by acetyl-CoA/propionyl-CoA/long-chain acyl-CoA carboxylase, biotin carboxylase, biotin carboxyl carrier protein: J0X27_02840; acetyl-CoA/propionyl-CoA carboxylase carboxyl transferase subunit: J0X27_02860; acetyl-CoA/propionyl-CoA carboxylase, PccX subunit: J0X27_02855.
Acetaldehyde <=> Acetate. Acetaldehyde + NAD+ + H2O <=> Acetate + NADH + H+ (R00710, EC 1.2.1.3). Catalysed by aldehyde dehydrogenase (NAD+): J0X27_00170, J0X27_08345, J0X27_08370, J0X27_08495, J0X27_15135.
Acetate <=> Acetyl-CoA. ATP + Acetate + CoA <=> AMP + Diphosphate + Acetyl-CoA (R00235, EC 6.2.1.1). Catalysed by acetyl-CoA synthetase: J0X27_01045, J0X27_01440, acs (J0X27_15225), acs (J0X27_15235).
Propanoyl-CoA + Acetyl-CoA <=> 2-Methylacetoacetyl-CoA. Propanoyl-CoA + Acetyl-CoA <=> CoA + 2-Methylacetoacetyl-CoA (R00927, EC 2.3.1.16). Catalysed by acetyl-CoA acyltransferase: J0X27_08065, J0X27_08175, J0X27_08390, J0X27_16800.
Malonyl-CoA <=> Dodecanoyl-[acyl-carrier protein]. Malonyl-CoA + Acetyl-CoA <=> Dodecanoyl-[acyl-carrier protein] (R11671). Catalysed by 3-oxoacyl-[acyl-carrier protein] reductase: J0X27_01885, J0X27_06540, J0X27_08230, J0X27_13270, J0X27_16575, J0X27_17190.
L-Aspartate <=> Oxaloacetate. L-Aspartate + 2-Oxoglutarate <=> Oxaloacetate + L-Glutamate (R00355, EC 2.6.1.1). Catalysed by aspartate aminotransferase: J0X27_01190, J0X27_03505.
Oxaloacetate <=> Phosphoenolpyruvate. ATP + Oxaloacetate <=> ADP + Phosphoenolpyruvate + CO2 (R00341, EC 4.1.1.49). Catalysed by phosphoenolpyruvate carboxykinase (ATP): J0X27_15885.
Glycerone phosphate <=> sn-Glycerol 1-phosphate. sn-Glycerol 1-phosphate + NAD+ <=> Glycerone phosphate + NADH + H+ (R05679, EC 1.1.1.261). Catalysed by glycerol-1-phosphate dehydrogenase [NAD(P)+]: J0X27_05530.
sn-Glycerol 1-phosphate <=> 3-(O-Geranylgeranyl)-sn-glycerol 1-phosphate. Geranylgeranyl diphosphate + sn-Glycerol 1-phosphate <=> Diphosphate + 3-(O-Geranylgeranyl)-sn-glycerol 1-phosphate (R04158, EC 2.5.1.41). Catalysed by phosphoglycerol geranylgeranyltransferase: J0X27_05125.
3-(O-Geranylgeranyl)-sn-glycerol 1-phosphate <=> 2,3-Bis-(O-geranylgeranyl)-sn-glycerol 1-phosphate. Geranylgeranyl diphosphate + 3-(O-Geranylgeranyl)-sn-glycerol 1-phosphate <=> Diphosphate + 2,3-Bis-(O-geranylgeranyl)-sn-glycerol 1-phosphate (R04520, EC 2.5.1.42). Catalysed by geranylgeranylglycerol-phosphate geranylgeranyltransferase: J0X27_02455.
2,3-Bis-(O-geranylgeranyl)-sn-glycerol 1-phosphate <=> CDP-2,3-bis-(O-geranylgeranyl)-sn-glycerol. CTP + 2,3-Bis-(O-geranylgeranyl)-sn-glycerol 1-phosphate <=> Diphosphate + CDP-2,3-bis-(O-geranylgeranyl)-sn-glycerol (R08966, EC 2.7.7.67). Catalysed by CDP-2,3-bis-(O-geranylgeranyl)-sn-glycerol synthase: J0X27_13495.
CDP-2,3-bis-(O-geranylgeranyl)-sn-glycerol <=> 2,3-Bis-(O-geranylgeranyl)-sn-glycero-1-phospho-L-serine. CDP-2,3-bis-(O-geranylgeranyl)-sn-glycerol + L-Serine <=> CMP + 2,3-Bis-(O-geranylgeranyl)-sn-glycero-1-phospho-L-serine (R10255, EC 2.7.8.38). Catalysed by archaetidylserine synthase: J0X27_12315.
2,3-Bis-(O-geranylgeranyl)-sn-glycerol 1-phosphate <=> 2,3-Bis-(O-phytanyl)-sn-glycerol 1-phosphate. 2,3-Bis-(O-phytanyl)-sn-glycerol 1-phosphate + 8 NAD+ <=> 2,3-Bis-(O-geranylgeranyl)-sn-glycerol 1-phosphate + 8 NADH + 8 H+ (R10325, EC 1.3.1.101). Catalysed by digeranylgeranylglycerophospholipid reductase: J0X27_13130.
2,3-Bis-(O-geranylgeranyl)-sn-glycerol 1-phosphate <=> 2,3-Bis-(O-phytanyl)-sn-glycerol 1-phosphate. 2,3-Bis-(O-phytanyl)-sn-glycerol 1-phosphate + 8 NADP+ <=> 2,3-Bis-(O-geranylgeranyl)-sn-glycerol 1-phosphate + 8 NADPH + 8 H+ (R10326, EC 1.3.1.101). Catalysed by digeranylgeranylglycerophospholipid reductase: J0X27_13130.
2,3-Bis-(O-geranylgeranyl)-sn-glycerol 1-phosphate <=> 2,3-Bis-(O-phytanyl)-sn-glycerol 1-phosphate. 2,3-Bis-(O-phytanyl)-sn-glycerol 1-phosphate + Acceptor <=> 2,3-Bis-(O-geranylgeranyl)-sn-glycerol 1-phosphate + Reduced acceptor (R10331, EC 1.3.7.11). Catalysed by digeranylgeranylglycerophospholipid reductase: J0X27_13130.
Glycerone phosphate <=> sn-Glycerol 1-phosphate. sn-Glycerol 1-phosphate + NADP+ <=> Glycerone phosphate + NADPH + H+ (R05680, EC 1.1.1.261). Catalysed by glycerol-1-phosphate dehydrogenase [NAD(P)+]: J0X27_05530.
Pyruvate <=> Phosphoenolpyruvate. ATP + Pyruvate + H2O <=> AMP + Phosphoenolpyruvate + Orthophosphate (R00199, EC 2.7.9.2). Catalysed by pyruvate, water dikinase: ppsA (J0X27_17230).
Pyruvate <=> Phosphoenolpyruvate. ATP + Pyruvate <=> ADP + Phosphoenolpyruvate (R00200, EC 2.7.1.40). Catalysed by pyruvate kinase: pyk (J0X27_10100).
Pyruvate <=> Acetyl-CoA. Pyruvate + CoA + NAD+ <=> Acetyl-CoA + CO2 + NADH + H+ (R00209, EC 1.2.1.104). Catalysed by pyruvate dehydrogenase E1 component subunit alpha: pdhA (J0X27_06890), pdhA (J0X27_07920); pyruvate dehydrogenase E1 component subunit beta: J0X27_07915; dihydrolipoyl dehydrogenase: lpdA; pyruvate dehydrogenase E2 component (dihydrolipoyllysine-residue acetyltransferase): J0X27_07910.
Pyruvate <=> Acetyl-CoA. 2 Reduced ferredoxin + Acetyl-CoA + CO2 + 2 H+ <=> 2 Oxidized ferredoxin + Pyruvate + CoA (R01196, EC 1.2.7.1, 1.2.7.11). Catalysed by pyruvate ferredoxin oxidoreductase alpha subunit: J0X27_15455; pyruvate ferredoxin oxidoreductase beta subunit: J0X27_15460; 2-oxoglutarate/2-oxoacid ferredoxin oxidoreductase subunit alpha: J0X27_01175; 2-oxoglutarate/2-oxoacid ferredoxin oxidoreductase subunit beta: J0X27_01180.
Sinapyl alcohol <=> Syringyl lignin (R03919, EC 1.11.1.21). Catalysed by catalase-peroxidase: katG (J0X27_03695).
L-Tyrosine <=> 3-(4-Hydroxyphenyl)pyruvate. L-Tyrosine + 2-Oxoglutarate <=> 3-(4-Hydroxyphenyl)pyruvate + L-Glutamate (R00734, EC 2.6.1.1, 2.6.1.9). Catalysed by aspartate aminotransferase: J0X27_01190, J0X27_03505; histidinol-phosphate aminotransferase: J0X27_01600.
L-Tyrosine <=> Tyramine. L-Tyrosine <=> Tyramine + CO2 (R00736, EC 4.1.1.25). Catalysed by tyrosine decarboxylase / aspartate 1-decarboxylase: mfnA.
Coniferyl alcohol <=> Guaiacyl lignin (R02596, EC 1.11.1.21). Catalysed by catalase-peroxidase: katG.
4-Coumaryl alcohol <=> p-Hydroxyphenyl lignin (R04007, EC 1.11.1.21). Catalysed by catalase-peroxidase: katG.
2-Oxoglutarate <=> Succinyl-CoA. 2 Reduced ferredoxin + Succinyl-CoA + CO2 + 2 H+ <=> 2 Oxidized ferredoxin + 2-Oxoglutarate + CoA (R01197, EC 1.2.7.11, 1.2.7.3). Catalysed by 2-oxoglutarate/2-oxoacid ferredoxin oxidoreductase subunit alpha: J0X27_01175; 2-oxoglutarate/2-oxoacid ferredoxin oxidoreductase subunit beta: J0X27_01180.
2-Oxoglutarate <=> Succinyl-CoA. 2-Oxoglutarate + CoA + NAD+ <=> Succinyl-CoA + CO2 + NADH + H+ (R08549, EC 1.2.1.105). Catalysed by dihydrolipoyl dehydrogenase: lpdA.
L-Glutamate <=> L-Glutamyl 5-phosphate. ATP + L-Glutamate <=> ADP + L-Glutamyl 5-phosphate (R00239, EC 2.7.2.11). Catalysed by glutamate 5-kinase: proB (J0X27_04765).
L-Glutamate + L-Aspartate 4-semialdehyde <=> 2-Oxoglutarate + L-2,4-Diaminobutanoate (R06977, EC 2.6.1.76). Catalysed by diaminobutyrate-2-oxoglutarate transaminase: J0X27_05265, J0X27_13590.
Protoporphyrin <=> Magnesium protoporphyrin. ATP + Protoporphyrin + Magnesium cation + H2O <=> ADP + Orthophosphate + Magnesium protoporphyrin + 2 H+ (R03877, EC 6.6.1.1). Catalysed by magnesium chelatase subunit D: J0X27_02385.
Heme <=> Heme O. Heme + H2O + trans,trans-Farnesyl diphosphate <=> Heme O + Diphosphate (R07411, EC 2.5.1.141). Catalysed by heme o synthase: J0X27_17030.
Heme O <=> Heme A. Heme O + H2O + 2 Acceptor <=> Heme A + 2 Reduced acceptor (R07412, EC 1.17.99.9). Catalysed by heme a synthase: J0X27_04905.
3-Phospho-D-glycerate <=> 3-Phospho-D-glyceroyl phosphate. ATP + 3-Phospho-D-glycerate <=> ADP + 3-Phospho-D-glyceroyl phosphate (R01512, EC 2.7.2.3). Catalysed by phosphoglycerate kinase: pgk (J0X27_02170).
3-Phospho-D-glycerate <=> 3-Phosphonooxypyruvate. 3-Phospho-D-glycerate + NAD+ <=> 3-Phosphonooxypyruvate + NADH + H+ (R01513, EC 1.1.1.95). Catalysed by D-3-phosphoglycerate dehydrogenase / 2-oxoglutarate reductase: J0X27_09605.
L-Serine <=> Pyruvate. L-Serine <=> Pyruvate + Ammonia (R00220, EC 4.3.1.19). Catalysed by threonine dehydratase: J0X27_13530, J0X27_13685, J0X27_14930.
L-Serine <=> O-Phospho-L-serine. O-Phospho-L-serine + H2O <=> L-Serine + Orthophosphate (R00582, EC 3.1.3.3). Catalysed by phosphoserine phosphatase: serB (J0X27_09620).
2-(2'-Methylthio)ethylmalic acid <=> 3-(2'-Methylthio)ethylmalic acid (R08620, EC 4.2.1.170). Catalysed by 3-isopropylmalate/(R)-2-methylmalate dehydratase large subunit: leuC.
2-Oxo-5-methylthiopentanoic acid <=> Homomethionine. 2-Oxo-5-methylthiopentanoic acid + L-Amino acid <=> Homomethionine + 2-Oxo acid (R08622, EC 2.6.1.-). Catalysed by branched-chain amino acid aminotransferase: J0X27_01685, J0X27_11365, J0X27_11380.
L-Homocysteine <=> L-Methionine. 5-Methyltetrahydropteroyltri-L-glutamate + L-Homocysteine <=> Tetrahydropteroyltri-L-glutamate + L-Methionine (R04405, EC 2.1.1.14). Catalysed by 5-methyltetrahydropteroyltriglutamate--homocysteine methyltransferase: J0X27_03545, J0X27_03550.
D-Glycerate <=> 2-Phospho-D-glycerate. D-Glycerate + ATP <=> 2-Phospho-D-glycerate + ADP (R08572, EC 2.7.1.165). Catalysed by glycerate 2-kinase: J0X27_07320.
2-Phospho-D-glycerate <=> Phosphoenolpyruvate. 2-Phospho-D-glycerate <=> Phosphoenolpyruvate + H2O (R00658, EC 4.2.1.11). Catalysed by enolase 1/2/3: eno (J0X27_14620).
2-Phospho-D-glycerate <=> 3-Phospho-D-glycerate (R01518, EC 5.4.2.12). Catalysed by 2,3-bisphosphoglycerate-independent phosphoglycerate mutase: J0X27_17310.
Ammonia <=> L-Glutamine. L-Glutamine + H2O <=> L-Glutamate + Ammonia (R00256, EC 3.5.1.2, 6.3.5.5). Catalysed by carbamoyl-phosphate synthase large subunit: carB; carbamoyl-phosphate synthase small subunit: carA; phosphoribosylformylglycinamidine synthase subunit PurQ / glutaminase: purQ (J0X27_17560).
L-Proline <=> (S)-1-Pyrroline-5-carboxylate. L-Proline + NAD+ <=> (S)-1-Pyrroline-5-carboxylate + NADH + H+ (R01248, EC 1.5.1.2). Catalysed by pyrroline-5-carboxylate reductase: proC (J0X27_04770).
L-Proline <=> (S)-1-Pyrroline-5-carboxylate. L-Proline + NADP+ <=> (S)-1-Pyrroline-5-carboxylate + NADPH + H+ (R01251, EC 1.5.1.2). Catalysed by pyrroline-5-carboxylate reductase: proC.
L-Proline <=> (S)-1-Pyrroline-5-carboxylate. L-Proline + Quinone <=> (S)-1-Pyrroline-5-carboxylate + Hydroquinone (R01253, EC 1.5.5.2). Catalysed by proline dehydrogenase: J0X27_08335.
ATP + Glycerol <=> ADP + sn-Glycerol 3-phosphate (R00847, EC 2.7.1.30). Catalysed by glycerol kinase: glpK (J0X27_11595).
Links D-Glyceraldehyde and D-Glycerate. D-Glyceraldehyde + NAD+ + H2O <=> D-Glycerate + NADH + H+ (R01752, EC 1.2.1.3). Catalysed by aldehyde dehydrogenase (NAD+): J0X27_00170, J0X27_08345, J0X27_08370, J0X27_08495, J0X27_15135.
Phosphatidylserine <=> Phosphatidylethanolamine. Phosphatidylserine <=> Phosphatidylethanolamine + CO2 (R02055, EC 4.1.1.65). Catalysed by phosphatidylserine decarboxylase: J0X27_12735.
ADP <=> ATP. ATP + NDP <=> ADP + Nucleoside triphosphate (R00331, EC 2.7.4.6). Catalysed by nucleoside-diphosphate kinase: ndk (J0X27_14740).
L-Glutamate 5-semialdehyde <=> L-Glutamyl 5-phosphate. L-Glutamate 5-semialdehyde + Orthophosphate + NADP+ <=> L-Glutamyl 5-phosphate + NADPH + H+ (R03313, EC 1.2.1.41). Catalysed by glutamate-5-semialdehyde dehydrogenase: J0X27_04760.
S-Adenosylmethioninamine + Putrescine <=> Spermidine. S-Adenosylmethioninamine + Putrescine <=> 5'-Methylthioadenosine + Spermidine (R01920, EC 2.5.1.16). Catalysed by spermidine synthase: J0X27_07650.
sn-Glycerol 3-phosphate <=> Glycerone phosphate. sn-Glycerol 3-phosphate + FAD <=> Glycerone phosphate + FADH2 (R00848, EC 1.1.5.3). Catalysed by glycerol-3-phosphate dehydrogenase: J0X27_01710, glpA (J0X27_11600); glycerol-3-phosphate dehydrogenase subunit B: glpB (J0X27_11605); glycerol-3-phosphate dehydrogenase subunit C: J0X27_11615.
D-Fructose 1,6-bisphosphate <=> Glycerone phosphate + D-Glyceraldehyde 3-phosphate (R01068, EC 4.1.2.13). Catalysed by fructose-bisphosphate aldolase, class I: J0X27_16485; fructose-bisphosphate aldolase / 2-amino-3,7-dideoxy-D-threo-hept-6-ulosonate synthase: J0X27_10770.
D-Glyceraldehyde 3-phosphate <=> Glycerone phosphate (R01015, EC 5.3.1.1). Catalysed by triosephosphate isomerase (TIM): tpiA (J0X27_01580).
D-Glyceraldehyde 3-phosphate <=> 3-Phospho-D-glyceroyl phosphate. D-Glyceraldehyde 3-phosphate + Orthophosphate + NAD+ <=> 3-Phospho-D-glyceroyl phosphate + NADH + H+ (R01061, EC 1.2.1.59). Catalysed by glyceraldehyde-3-phosphate dehydrogenase (NAD(P)+) (phosphorylating): J0X27_07560.
D-Glyceraldehyde 3-phosphate <=> 3-Phospho-D-glyceroyl phosphate. D-Glyceraldehyde 3-phosphate + Orthophosphate + NADP+ <=> 3-Phospho-D-glyceroyl phosphate + NADPH + H+ (R01063, EC 1.2.1.59). Catalysed by glyceraldehyde-3-phosphate dehydrogenase (NAD(P)+) (phosphorylating): J0X27_07560.
D-Ribose 5-phosphate <=> 5-Phospho-alpha-D-ribose 1-diphosphate. ATP + D-Ribose 5-phosphate <=> AMP + 5-Phospho-alpha-D-ribose 1-diphosphate (R01049, EC 2.7.6.1). Catalysed by ribose-phosphate pyrophosphokinase: J0X27_09555.
D-Ribose 5-phosphate <=> D-Ribulose 5-phosphate (R01056, EC 5.3.1.6). Catalysed by ribose 5-phosphate isomerase A: rpiA (J0X27_09170).
D-Fructose 6-phosphate <=> D-Fructose 1,6-bisphosphate. D-Fructose 1,6-bisphosphate + H2O <=> D-Fructose 6-phosphate + Orthophosphate (R00762, EC 3.1.3.11). Catalysed by fructose-1,6-bisphosphatase I: J0X27_16480.
L-Aspartate 4-semialdehyde + 6-Deoxy-5-ketofructose 1-phosphate <=> 2-Amino-3,7-dideoxy-D-threo-hept-6-ulosonic acid. L-Aspartate 4-semialdehyde + 6-Deoxy-5-ketofructose 1-phosphate <=> 2-Amino-3,7-dideoxy-D-threo-hept-6-ulosonic acid + Hydroxypyruvaldehyde phosphate (R08568, EC 2.2.1.10). Catalysed by fructose-bisphosphate aldolase / 2-amino-3,7-dideoxy-D-threo-hept-6-ulosonate synthase: J0X27_10770.
2-Amino-3,7-dideoxy-D-threo-hept-6-ulosonic acid <=> 3-Dehydroquinate. 2-Amino-3,7-dideoxy-D-threo-hept-6-ulosonic acid + H2O + NAD+ <=> 3-Dehydroquinate + Ammonia + NADH + H+ (R08569, EC 1.4.1.24). Catalysed by 3-dehydroquinate synthase II: J0X27_10805.
2-Oxoadipate <=> Glutaryl-CoA. 2-Oxoadipate + CoA + NAD+ <=> Glutaryl-CoA + CO2 + NADH + H+ (R01933, EC 1.2.1.-). Catalysed by dihydrolipoyl dehydrogenase: lpdA.
Glutaryl-CoA <=> Crotonoyl-CoA. Glutaryl-CoA + Electron-transferring flavoprotein <=> Crotonoyl-CoA + Reduced electron-transferring flavoprotein + CO2 (R02488, EC 1.3.8.6). Catalysed by glutaryl-CoA dehydrogenase: J0X27_05270, J0X27_08040.
Indole <=> L-Tryptophan. L-Serine + Indole <=> L-Tryptophan + H2O (R00674, EC 4.2.1.20). Catalysed by tryptophan synthase alpha chain: J0X27_10765; tryptophan synthase beta chain: trpB.
L-Arginine <=> Urea + L-Ornithine. L-Arginine + H2O <=> L-Ornithine + Urea (R00551, EC 3.5.3.1). Catalysed by arginase: rocF (J0X27_14895).
L-Arginine <=> Agmatine. L-Arginine <=> Agmatine + CO2 (R00566, EC 4.1.1.19). Catalysed by arginine decarboxylase: J0X27_06365.
Agmatine <=> Putrescine. Agmatine + H2O <=> Putrescine + Urea (R01157, EC 3.5.3.11). Catalysed by agmatinase: speB (J0X27_05580).
Propanoyl-CoA <=> (S)-Methylmalonyl-CoA. ATP + Propanoyl-CoA + HCO3- <=> ADP + Orthophosphate + (S)-Methylmalonyl-CoA (R01859, EC 6.4.1.3). Catalysed by acetyl-CoA/propionyl-CoA/long-chain acyl-CoA carboxylase, biotin carboxylase, biotin carboxyl carrier protein: J0X27_02840; acetyl-CoA/propionyl-CoA carboxylase carboxyl transferase subunit: J0X27_02860; acetyl-CoA/propionyl-CoA carboxylase, PccX subunit: J0X27_02855.
Prephenate <=> 3-(4-Hydroxyphenyl)pyruvate. Prephenate + NAD+ <=> 3-(4-Hydroxyphenyl)pyruvate + CO2 + NADH + H+ (R01728, EC 1.3.1.12). Catalysed by prephenate dehydrogenase: J0X27_03240.
Isocitrate <=> Oxalosuccinate. Isocitrate + NADP+ <=> Oxalosuccinate + NADPH + H+ (R01899, EC 1.1.1.42). Catalysed by isocitrate dehydrogenase: icd (J0X27_09940).
Oxalosuccinate <=> 2-Oxoglutarate. Oxalosuccinate <=> 2-Oxoglutarate + CO2 (R00268, EC 1.1.1.42). Catalysed by isocitrate dehydrogenase: icd.
(S)-Malate <=> Fumarate. (S)-Malate <=> Fumarate + H2O (R01082, EC 4.2.1.2). Catalysed by fumarate hydratase, class II: J0X27_00660.
D-Glucose 1-phosphate <=> alpha-D-Glucose 6-phosphate (R00959, EC 5.4.2.2). Catalysed by phosphomannomutase / phosphoglucomutase: glmM.
alpha-D-Glucose 6-phosphate <=> beta-D-Glucose 6-phosphate (R02739, EC 5.3.1.9). Catalysed by glucose-6-phosphate isomerase: J0X27_06725.
6-Phospho-D-gluconate <=> D-Ribulose 5-phosphate. 6-Phospho-D-gluconate + NADP+ <=> D-Ribulose 5-phosphate + CO2 + NADPH + H+ (R01528, EC 1.1.1.44). Catalysed by 6-phosphogluconate dehydrogenase: gnd (J0X27_11960).
6-Phospho-D-gluconate <=> D-Ribulose 5-phosphate. 6-Phospho-D-gluconate + NAD+ <=> D-Ribulose 5-phosphate + CO2 + NADH + H+ (R10221, EC 1.1.1.343). Catalysed by 6-phosphogluconate dehydrogenase: gnd.
beta-D-Glucose 6-phosphate <=> D-Glucono-1,5-lactone 6-phosphate. beta-D-Glucose 6-phosphate + NAD+ <=> D-Glucono-1,5-lactone 6-phosphate + NADH + H+ (R10907, EC 1.1.1.388). Catalysed by NAD+ dependent glucose-6-phosphate dehydrogenase: J0X27_16360.
alpha-D-Glucose 6-phosphate <=> beta-D-Fructose 6-phosphate (R02740, EC 5.3.1.9). Catalysed by glucose-6-phosphate isomerase: J0X27_06725.
alpha-D-Glucose 6-phosphate <=> D-Fructose 6-phosphate (R13199, EC 5.3.1.9). Catalysed by glucose-6-phosphate isomerase: J0X27_06725.
D-Glucose 1-phosphate <=> D-Glucose 6-phosphate (R08639, EC 5.4.2.2). Catalysed by phosphomannomutase / phosphoglucomutase: glmM.
D-Glucose 6-phosphate <=> D-Glucose. ATP + D-Glucose <=> ADP + D-Glucose 6-phosphate (R00299, EC 2.7.1.2). Catalysed by glucokinase: J0X27_13290.
D-Glucose <=> D-Glucono-1,5-lactone. D-Glucose + Quinone <=> D-Glucono-1,5-lactone + Hydroquinone (R00305, EC 1.1.5.9). Catalysed by glucose dehydrogenase: J0X27_12990.
D-Glucose 6-phosphate <=> D-Fructose 6-phosphate (R00771, EC 5.3.1.9). Catalysed by glucose-6-phosphate isomerase: J0X27_06725.
1D-myo-Inositol 3-phosphate <=> myo-Inositol. 1D-myo-Inositol 3-phosphate + H2O <=> myo-Inositol + Orthophosphate (R01187, EC 3.1.3.25). Catalysed by myo-inositol-1(or 4)-monophosphatase: J0X27_07985, J0X27_17125.
myo-Inositol <=> 2,4,6/3,5-Pentahydroxycyclohexanone. myo-Inositol + NAD+ <=> 2,4,6/3,5-Pentahydroxycyclohexanone + NADH + H+ (R01183, EC 1.1.1.18). Catalysed by myo-inositol 2-dehydrogenase / D-chiro-inositol 1-dehydrogenase: J0X27_05660.
L-Homoserine <=> O-Succinyl-L-homoserine. Succinyl-CoA + L-Homoserine <=> CoA + O-Succinyl-L-homoserine (R01777, EC 2.3.1.46). Catalysed by homoserine O-acetyltransferase/O-succinyltransferase: metX (J0X27_09635).
Succinate <=> Succinyl-CoA. ATP + Succinate + CoA <=> ADP + Orthophosphate + Succinyl-CoA (R00405, EC 6.2.1.5). Catalysed by succinyl-CoA synthetase alpha subunit: sucD (J0X27_00255); succinyl-CoA synthetase beta subunit: sucC (J0X27_00260).
Succinate <=> Fumarate. Quinone + Succinate <=> Hydroquinone + Fumarate (R02164, EC 1.3.5.1). Catalysed by succinate dehydrogenase flavoprotein subunit: J0X27_03740, J0X27_16195; succinate dehydrogenase iron-sulfur subunit: J0X27_03735; succinate dehydrogenase cytochrome b subunit: sdhC (J0X27_03725); succinate dehydrogenase membrane anchor subunit: J0X27_03730.
L-Threonine <=> Glycine. L-Threonine <=> Glycine + Acetaldehyde (R00751, EC 4.1.2.48). Catalysed by threonine aldolase: J0X27_10965.
L-Threonine <=> 2-Oxobutanoate. L-Threonine <=> 2-Oxobutanoate + Ammonia (R00996, EC 4.3.1.19). Catalysed by threonine dehydratase: J0X27_13530, J0X27_13685, J0X27_14930.
beta-Citronellol <=> (R)-(+)-Citronellal. beta-Citronellol + NAD+ <=> (R)-(+)-Citronellal + NADH + H+ (R10125, EC 1.1.1.-). Catalysed by citronellol/citronellal dehydrogenase: J0X27_11215.
AMP <=> ADP. ATP + AMP <=> 2 ADP (R00127, EC 2.7.4.3). Catalysed by adenylate kinase: J0X27_04570; adenylate kinase: J0X27_01595.
IMP <=> 1-(5'-Phosphoribosyl)-5-formamido-4-imidazolecarboxamide. IMP + H2O <=> 1-(5'-Phosphoribosyl)-5-formamido-4-imidazolecarboxamide (R01127, EC 3.5.4.10). Catalysed by IMP cyclohydrolase: J0X27_09110.
IMP <=> Xanthosine 5'-phosphate. IMP + NAD+ + H2O <=> Xanthosine 5'-phosphate + NADH + H+ (R01130, EC 1.1.1.205). Catalysed by IMP dehydrogenase: guaB (J0X27_01435), J0X27_13635.
Xanthosine 5'-phosphate <=> Xanthosine. Xanthosine 5'-phosphate + H2O <=> Xanthosine + Orthophosphate (R02719, EC 3.1.3.5). Catalysed by 5'/3'-nucleotidase: surE (J0X27_03230), surE (J0X27_16875).
L-Asparagine <=> L-Aspartate. ATP + L-Aspartate + L-Glutamine + H2O <=> AMP + Diphosphate + L-Asparagine + L-Glutamate (R00578, EC 6.3.5.4). Catalysed by asparagine synthase (glutamine-hydrolysing): J0X27_16005.
N-Acetylornithine <=> L-Ornithine. N-Acetylornithine + H2O <=> Acetate + L-Ornithine (R00669, EC 3.5.1.16). Catalysed by acetylornithine deacetylase: J0X27_12445.
Ethanol <=> Acetaldehyde. Ethanol + NAD+ <=> Acetaldehyde + NADH + H+ (R00754, EC 1.1.1.1). Catalysed by alcohol dehydrogenase, propanol-preferring: J0X27_08690, J0X27_17445.
5-Phosphoribosylamine <=> 5-Phospho-alpha-D-ribose 1-diphosphate. 5-Phosphoribosylamine + Diphosphate + L-Glutamate <=> L-Glutamine + 5-Phospho-alpha-D-ribose 1-diphosphate + H2O (R01072, EC 2.4.2.14). Catalysed by amidophosphoribosyltransferase: purF (J0X27_17645).
L-Leucine <=> 4-Methyl-2-oxopentanoate. L-Leucine + 2-Oxoglutarate <=> 4-Methyl-2-oxopentanoate + L-Glutamate (R01090, EC 2.6.1.42). Catalysed by branched-chain amino acid aminotransferase: J0X27_01685, J0X27_11365, J0X27_11380.
Butanoyl-CoA <=> Crotonoyl-CoA. Butanoyl-CoA + FAD <=> FADH2 + Crotonoyl-CoA (R01175, EC 1.3.8.7). Catalysed by acyl-CoA dehydrogenase: J0X27_08160, J0X27_08180, J0X27_08270, J0X27_15280.
beta-D-Glucose <=> beta-D-Glucose 6-phosphate. ATP + beta-D-Glucose <=> ADP + beta-D-Glucose 6-phosphate (R01600, EC 2.7.1.2). Catalysed by glucokinase: J0X27_13290.
alpha-D-Glucose <=> alpha-D-Glucose 6-phosphate. ATP + alpha-D-Glucose <=> ADP + alpha-D-Glucose 6-phosphate (R01786, EC 2.7.1.2). Catalysed by glucokinase: J0X27_13290.
(S)-3-Hydroxybutanoyl-CoA <=> Crotonoyl-CoA. (S)-3-Hydroxybutanoyl-CoA <=> Crotonoyl-CoA + H2O (R03026, EC 4.2.1.150). Catalysed by short-chain-enoyl-CoA hydratase: J0X27_01725.
(S)-2-Methylbutanoyl-CoA <=> 2-Methylbut-2-enoyl-CoA. (S)-2-Methylbutanoyl-CoA + Acceptor <=> 2-Methylbut-2-enoyl-CoA + Reduced acceptor (R03172, EC 1.3.8.7). Catalysed by acyl-CoA dehydrogenase: J0X27_08160, J0X27_08180, J0X27_08270, J0X27_15280.
5-Phosphoribosylamine <=> 5'-Phosphoribosylglycinamide. ATP + 5-Phosphoribosylamine + Glycine <=> ADP + Orthophosphate + 5'-Phosphoribosylglycinamide (R04144, EC 6.3.4.13). Catalysed by phosphoribosylamine---glycine ligase: purD (J0X27_02660).
5'-Phosphoribosylglycinamide <=> 5'-Phosphoribosyl-N-formylglycinamide. 10-Formyltetrahydrofolate + 5'-Phosphoribosylglycinamide <=> Tetrahydrofolate + 5'-Phosphoribosyl-N-formylglycinamide (R04325, EC 2.1.2.2). Catalysed by phosphoribosylglycinamide/phosphoribosylaminoimidazolecarboxamide formyltransferase: purH (J0X27_10090).
5'-Phosphoribosyl-N-formylglycinamide <=> 2-(Formamido)-N1-(5'-phosphoribosyl)acetamidine. ATP + 5'-Phosphoribosyl-N-formylglycinamide + L-Glutamine + H2O <=> ADP + Orthophosphate + 2-(Formamido)-N1-(5'-phosphoribosyl)acetamidine + L-Glutamate (R04463, EC 6.3.5.3). Catalysed by phosphoribosylformylglycinamidine synthase subunit PurS: purS (J0X27_17565); phosphoribosylformylglycinamidine synthase subunit PurQ / glutaminase: purQ; phosphoribosylformylglycinamidine synthase subunit PurL: purL (J0X27_15990).
2-(Formamido)-N1-(5'-phosphoribosyl)acetamidine <=> Aminoimidazole ribotide. ATP + 2-(Formamido)-N1-(5'-phosphoribosyl)acetamidine <=> ADP + Orthophosphate + Aminoimidazole ribotide (R04208, EC 6.3.3.1). Catalysed by phosphoribosylformylglycinamidine cyclo-ligase: J0X27_15825.
Aminoimidazole ribotide <=> 5-Carboxyamino-1-(5-phospho-D-ribosyl)imidazole. ATP + Aminoimidazole ribotide + HCO3- <=> ADP + Orthophosphate + 5-Carboxyamino-1-(5-phospho-D-ribosyl)imidazole (R07404, EC 6.3.4.18). Catalysed by 5-(carboxyamino)imidazole ribonucleotide synthase: J0X27_03470.
5-Carboxyamino-1-(5-phospho-D-ribosyl)imidazole <=> 1-(5-Phospho-D-ribosyl)-5-amino-4-imidazolecarboxylate (R07405, EC 5.4.99.18). Catalysed by 5-(carboxyamino)imidazole ribonucleotide mutase: J0X27_03465.
1-(5-Phospho-D-ribosyl)-5-amino-4-imidazolecarboxylate <=> 1-(5'-Phosphoribosyl)-5-amino-4-(N-succinocarboxamide)-imidazole. ATP + 1-(5-Phospho-D-ribosyl)-5-amino-4-imidazolecarboxylate + L-Aspartate <=> ADP + Orthophosphate + 1-(5'-Phosphoribosyl)-5-amino-4-(N-succinocarboxamide)-imidazole (R04591, EC 6.3.2.6). Catalysed by phosphoribosylaminoimidazole-succinocarboxamide synthase: J0X27_17435.
1-(5'-Phosphoribosyl)-5-amino-4-(N-succinocarboxamide)-imidazole <=> 1-(5'-Phosphoribosyl)-5-amino-4-imidazolecarboxamide. 1-(5'-Phosphoribosyl)-5-amino-4-(N-succinocarboxamide)-imidazole <=> Fumarate + 1-(5'-Phosphoribosyl)-5-amino-4-imidazolecarboxamide (R04559, EC 4.3.2.2). Catalysed by adenylosuccinate lyase: purB (J0X27_10085).
1-(5'-Phosphoribosyl)-5-amino-4-imidazolecarboxamide <=> 1-(5'-Phosphoribosyl)-5-formamido-4-imidazolecarboxamide. 10-Formyltetrahydrofolate + 1-(5'-Phosphoribosyl)-5-amino-4-imidazolecarboxamide <=> Tetrahydrofolate + 1-(5'-Phosphoribosyl)-5-formamido-4-imidazolecarboxamide (R04560, EC 2.1.2.3). Catalysed by phosphoribosylglycinamide/phosphoribosylaminoimidazolecarboxamide formyltransferase: purH.
Very-long-chain acyl-CoA <=> Very-long-chain alpha-carboxyacyl-CoA. ATP + Very-long-chain acyl-CoA + HCO3- <=> ADP + Orthophosphate + Very-long-chain alpha-carboxyacyl-CoA (R13256, EC 6.4.1.-). Catalysed by acetyl-CoA/propionyl-CoA/long-chain acyl-CoA carboxylase, biotin carboxylase, biotin carboxyl carrier protein: J0X27_02840.
D-Fructose <=> D-Fructose 6-phosphate. ATP + D-Fructose <=> ADP + D-Fructose 6-phosphate (R00760, EC 2.7.1.4). Catalysed by fructokinase: J0X27_15785.
UDP-glucose <=> alpha,alpha'-Trehalose 6-phosphate. UDP-glucose + alpha-D-Glucose 6-phosphate <=> UDP + alpha,alpha'-Trehalose 6-phosphate (R02737, EC 2.4.1.15). Catalysed by trehalose 6-phosphate synthase/phosphatase: J0X27_14455.
alpha,alpha'-Trehalose 6-phosphate <=> alpha,alpha-Trehalose. alpha,alpha'-Trehalose 6-phosphate + H2O <=> alpha,alpha-Trehalose + Orthophosphate (R02778, EC 3.1.3.12). Catalysed by trehalose 6-phosphate phosphatase: otsB (J0X27_14460); trehalose 6-phosphate synthase/phosphatase: J0X27_14455.
(S)-3-Methyl-2-oxopentanoic acid + Enzyme N6-(lipoyl)lysine <=> [Dihydrolipoyllysine-residue (2-methylpropanoyl)transferase] S-(2-methylbutanoyl)dihydrolipoyllysine + CO2 (R04225, EC 1.2.4.4). Catalysed by 2-oxoisovalerate dehydrogenase E1 component: pdhA (J0X27_13455).
Prephytoene diphosphate <=> all-trans-Phytoene + Diphosphate (R07270, EC 2.5.1.32). Catalysed by 15-cis-phytoene synthase: J0X27_13895.
Enzyme N6-(dihydrolipoyl)lysine + NAD+ <=> Enzyme N6-(lipoyl)lysine + NADH + H+ (R07618, EC 1.8.1.4). Catalysed by dihydrolipoyl dehydrogenase: lpdA.

Other genes on the map
J0X27_11120: acetylglutamate/acetylaminoadipate kinase [K05828; EC 2.7.2.17, 2.7.2.19]
J0X27_11125: N-acetyl-gamma-glutamyl-phosphate reductase [K05829; EC 1.2.1.103, 1.2.1.106]
J0X27_11115: aminotransferase class III-fold pyridoxal phosphate-dependent enzyme [K05830; EC 2.6.1.118, 2.6.1.124]

Name of this pathway: Biosynthesis of secondary metabolites - Natrinema longum
KEGG pathway hlo01110

Modules complete in this genome
Valine/isoleucine biosynthesis, pyruvate => valine / 2-oxobutanoate => isoleucine (M00019)
Cysteine biosynthesis, serine => cysteine (M00021)
Tryptophan biosynthesis, chorismate => tryptophan (M00023)
C10-C20 isoprenoid biosynthesis, bacteria (M00364)
C10-C20 isoprenoid biosynthesis, archaea (M00365)
Threonine biosynthesis, aspartate => homoserine => threonine (M00018)
Leucine biosynthesis, 2-oxoisovalerate => 2-oxoisocaproate (M00432)
C5 isoprenoid biosynthesis, mevalonate pathway, archaea (M00849)
Heme biosynthesis, archaea, siroheme => heme (M00847)
Bacterioruberin biosynthesis, archaea, lycopene => bacterioruberin (M01041)

Related pathways
Glycolysis / Gluconeogenesis; Citrate cycle (TCA cycle); Pentose phosphate pathway; Ascorbate and aldarate metabolism; Steroid biosynthesis; Ubiquinone and other terpenoid-quinone biosynthesis; Arginine biosynthesis; Purine metabolism; Alanine, aspartate and glutamate metabolism; Glycine, serine and threonine metabolism; Monobactam biosynthesis; Cysteine and methionine metabolism; Valine, leucine and isoleucine degradation; Valine, leucine and isoleucine biosynthesis; Lysine biosynthesis; Carbapenem biosynthesis; Histidine metabolism; Tryptophan metabolism; Phenylalanine, tyrosine and tryptophan biosynthesis; Novobiocin biosynthesis; Cyanoamino acid metabolism; Starch and sucrose metabolism; Streptomycin biosynthesis; Glycerophospholipid metabolism; alpha-Linolenic acid metabolism; Glyoxylate and dicarboxylate metabolism; Butanoate metabolism; Riboflavin metabolism; Pantothenate and CoA biosynthesis; Porphyrin metabolism; Terpenoid backbone biosynthesis; Carotenoid biosynthesis; Sesquiterpenoid and triterpenoid biosynthesis; Biosynthesis of various plant secondary metabolites; Biosynthesis of enediyne antibiotics
